Clostridium_sp_M62 (aitorres2/Analysis-of-Metabolic-Interactions-in-a-Synthetic-Consortium-Including-Butyrogenic-Gut-Microbes): LWP-GS
Organism: an organism or community that the file does not name
3 reactions and 2 genes.

1. Formate:tetrahydrofolate ligase (ADP-forming), EC 6.3.4.3
   ATP + Formate + Tetrahydrofolate → Phosphate + ADP + 10-Formyltetrahydrofolate  (cytosol)
   Genes: contig_34_70185_68521

2. 5,10-Methenyltetrahydrofolate 5-hydrolase(decyclizing), EC 3.5.4.9
   H2O + 5-10-Methenyltetrahydrofolate ⇌ H+ + 10-Formyltetrahydrofolate  (cytosol)
   Genes: contig_9_170972_170145

3. 5,10-methylenetetrahydrofolate:NADP+ oxidoreductase, EC 1.5.1.5
   NADP + 5-10-Methylenetetrahydrofolate ⇌ NADPH + 5-10-Methenyltetrahydrofolate  (cytosol)
   Genes: contig_9_170972_170145

Genes: contig_34_70185_68521, contig_9_170972_170145